Model Exported from COBRA Toolbox (emilpaulitz/PCM): Ascorbate and aldarate metabolism
Organism: an organism or community that the file does not name
7 reactions and 19 genes.

1. 2,5-dioxopentanoate:NADP+ 5-oxidoreductase (R00264), EC 1.2.1.26, 1.2.1.3
   H2O, water + Nicotinamide adenine dinucleotide phosphate + 2,5-Dioxopentanoate => Nicotinamide adenine dinucleotide phosphate - reduced + alpha-Ketoglutarate, 2-Oxoglutarate + 3 H+, proton  (chloroplast)
   Genes: LOC112295892
   Note: Imported from aragem model, gpr from Uniprot

2. ATP:D-glucuronate 1-phosphotransferase (R01476), EC 2.7.1.43
   Adenosine 5-triphosphate + H+, proton + D-Glucuronate => Adenosine 5-diphosphate + D-Glucuronate 1-phosphate  (chloroplast)
   Genes: Potri.001G343400
   Note: Evidence and GPR from Uniprot or BRENDA

3. D-glucuronolactone:NAD+ oxidoreductase (R02957), EC 1.2.1.3
   2 H2O, water + Nicotinamide adenine dinucleotide + D-Glucuronolactone => Nicotinamide adenine dinucleotide - reduced + H+, proton + D-Glucarate  (chloroplast)
   Genes: LOC112295892
   Note: Imported from aragem model, gpr from Uniprot

4. GDP-beta-L-galactose:hexose 1-phosphate guanylyltransferase (R07678), EC 2.7.7.69
   D-Mannose 1-phosphate + GDP-L-galactose => beta-L-Galactose 1-phosphate + GDP-mannose  (chloroplast)
   Genes: Potri.001G355600 or Potri.011G087200 or Potri.017G126100
   Note: Evidence and GPR from Uniprot or BRENDA

5. beta-L-galactose-1-phosphate phosphohydrolase (R07674), EC 3.1.3.93
   H2O, water + beta-L-Galactose 1-phosphate => Orthophosphate + 2 H+, proton + L-Galactose  (chloroplast)
   Genes: LOC112291813
   Note: Imported from aragem model, gpr from Uniprot

6. UDP-glucose:NAD+ 6-oxidoreductase (R00286), EC 1.1.1.22
   H2O, water + 2 Nicotinamide adenine dinucleotide + UDP-Glucose => 2 Nicotinamide adenine dinucleotide - reduced + UDP-glucuronate  (chloroplast)
   Genes: Potri.008G094300 or Potri.010G159800 or Potri.017G092000 or Potri.004G118600
   Note: Evidence and GPR from Uniprot or BRENDA

7. UDP-glucuronate 4-epimerase (R01385), EC 5.1.3.6
   UDP-glucuronate <=> UDP-D-galacturonate  (chloroplast)
   Genes: Potri.006G178500 or Potri.002G116800 or Potri.002G146500 or Potri.001G320000 or Potri.014G068400 or Potri.003G114600 or Potri.018G100400 or Potri.012G128200 or Potri.017G059100
   Note: Evidence and GPR from Uniprot or BRENDA